(R)-cysteate degradation in an organism or community that the file does not name
Subsystem of filtered-Reactions.tbl (DriesClose/Validation-PaRMMoSaHN), a genome-scale metabolic model of an organism or community that the file does not name. It holds 7 reactions and 3 genes.

1. L-Aspartate:2-oxoglutarate aminotransferase, EC 2.6.1.1
   2-Oxoglutarate + L-Aspartate <=> L-Glutamate + Oxaloacetate  (cytosol)
   Genes: HFBJIN_09260 or HFBJIN_21080 or HFBJIN_22180
   KEGG R00355; MetaNetX MNXR96079

2. L-Phenylalanine:2-oxoglutarate aminotransferase, EC 2.6.1.1, 2.6.1.57, 2.6.1.27
   2-Oxoglutarate + L-Phenylalanine <=> L-Glutamate + Phenylpyruvate  (cytosol)
   Genes: HFBJIN_09260 or HFBJIN_21080 or HFBJIN_22180
   MetaNetX MNXR102631

3. L-Tyrosine:2-oxoglutarate aminotransferase, EC 2.6.1.1
   2-Oxoglutarate + L-Tyrosine <=> L-Glutamate + p-hydroxyphenylpyruvate  (cytosol)
   Genes: HFBJIN_09260 or HFBJIN_21080 or HFBJIN_22180
   KEGG R00734; MetaNetX MNXR105000

4. L-Cysteine:2-oxoglutarate aminotransferase, EC 2.6.1.1
   2-Oxoglutarate + L-Cysteine <=> L-Glutamate + Mercaptopyruvate  (cytosol)
   Genes: HFBJIN_09260 or HFBJIN_21080 or HFBJIN_22180
   KEGG R00895, R00896; MetaNetX MNXR96990

5. L-Cysteate:2-oxoglutarate aminotransferase, EC 2.6.1.1
   2-Oxoglutarate + L-Cysteate <=> L-Glutamate + 3-Sulfopyruvate  (cytosol)
   Genes: HFBJIN_09260 or HFBJIN_21080 or HFBJIN_22180
   KEGG R02433; MetaNetX MNXR95161

6. 3-Sulfino-L-alanine:2-oxoglutarate aminotransferase, EC 2.6.1.1
   2-Oxoglutarate + 3-Sulfinoalanine <=> L-Glutamate + 3-Sulfinopyruvate  (cytosol)
   Genes: HFBJIN_09260 or HFBJIN_21080 or HFBJIN_22180
   KEGG R02619; MetaNetX MNXR107620

7. L-erythro-4-Hydroxyglutamate:2-oxoglutarate aminotransferase, EC 2.6.1.1
   2-Oxoglutarate + (2S,4R)-2-amino-4-hydroxypentanedioate <=> L-Glutamate + (2R)-2-hydroxy-4-oxopentanedioate  (cytosol)
   Genes: HFBJIN_09260 or HFBJIN_21080 or HFBJIN_22180